Glycerolipid metabolism in Mycoplasmoides pneumoniae M129
Subsystem of 272634.6 (emmamglass/PATHGENN), a genome-scale metabolic model of Mycoplasmoides pneumoniae M129. It holds 7 reactions and 6 genes.
The model file names no subsystems; reactions are grouped by the subsystem or pathway that their identifiers have in BiGG, VMH, KEGG or MetaCyc, so a group may be only a fragment of its pathway.
Gene identifiers with a prefix, such as mpn:MPN483, appear to be sequence matches in KEGG and can belong to other species.

1. UDPglucose:1,2-diacylglycerol 3-D-glucosyltransferase, EC 2.4.1.157, 2.4.1.336
   1,2-Diacyl-sn-glycerol + UDP-glucose <=> Glcbeta1->3acyl2Gro + UDP  (cytosol)
   Genes: mpn:MPN483

2. Diglucosyl diacylglycerol synthase, EC 2.4.1.-, 2.4.1.315
   UDP-glucose + Glcbeta1->3acyl2Gro <=> Diglucosyl-diacylglycerol + UDP  (cytosol)
   Genes: mpn:MPN483

3. ATP:glycerol 3-phosphotransferase, EC 2.7.1.30
   Glycerol + ATP <=> ADP + H+ + Glycerol-3-phosphate  (cytosol)
   Genes: mpn:MPN050

4. acyl-CoA:sn-glycerol-3-phosphate 1-O-acyltransferase, EC 2.3.1.15
   Acyl-CoA + H+ + Glycerol-3-phosphate <=> 1-Acyl-sn-glycerol 3-phosphate + CoA  (cytosol)
   Genes: mpn:MPN350 or mpn:MPN546

5. Acyl-Coa:1-Acyl-Sn-Glycerol-3-Phosphate 2-O-Acyltransferase, EC 2.3.1.51
   CoA + 2 H+ + 1,2-diacyl-sn-glycerol 3-phosphate <=> 1-Acyl-sn-glycerol 3-phosphate + Acyl-CoA  (cytosol)
   Genes: mpn:MPN299

6. Diacylglycerol Acylhydrolase, EC 3.1.1.3, 3.1.1.79
   H2O + 1,2-Diacyl-sn-glycerol <=> Glyceride + Carboxylic acid + H+  (cytosol)
   Genes: uue:UUR10_0021

7. Triacylglycerol acylhydrolase, EC 3.1.1.3
   Triglyceride + H2O <=> 1,2-Diacyl-sn-glycerol + Fatty acid + H+  (cytosol)
   Genes: uue:UUR10_0021

Genes: mpn:MPN483, mpn:MPN050, uue:UUR10_0021, mpn:MPN350, mpn:MPN546, mpn:MPN299